One subsystem of AGORA2 Escherichia coli P0305260 2, a genome-scale metabolic model of Escherichia coli P0305260 2, version 2.01: 11 reactions and 12 genes.

reaction | equation | compartment | EC | gene rule | PMID
Acetyl Coenzyme A C-Acetyltransferase | 2 Acetyl-CoA <-> Acetoacetyl-CoA + CoA | cytosol | 2.3.1.9 | (ECP03052602_RS12915 or ECP03052602_RS21565 or ECP03052602_RS13535) or (ECP03052602_RS13535 or ECP03052602_RS21565 or ECP03052602_RS12915 or ECP03052602_RS16120) | -
anthranilate synthase | chorismate + L-glutamine -> anthranilate + L-glutamate + H+ + Pyruvate | cytosol | 4.1.3.27 | 1125645.3.1523_1.peg | -
anthranilate phosphoribosyltransferase | anthranilate + 5-Phospho-alpha-D-ribose 1-diphosphate -> Diphosphate + N-(5-Phospho-D-ribosyl)anthranilate | cytosol | 2.4.2.18 | 1125645.3.1522_5.peg | -
phosphoribosylanthranilate isomerase | N-(5-Phospho-D-ribosyl)anthranilate <-> 1-(2-Carboxyphenylamino)-1-deoxy-D-ribulose 5-phosphate | cytosol | 5.3.1.24 | 1125645.3.1521_9_6.peg | -
indole-3-glycerol-phosphate synthase | 1-(2-Carboxyphenylamino)-1-deoxy-D-ribulose 5-phosphate + H+ -> C-(3-Indolyl)-glycerol 3-phosphate + CO2 + H2O | cytosol | 4.1.1.48 | 1125645.3.1521_9_6.peg | -
tryptophan synthase (indoleglycerol phosphate) | C-(3-Indolyl)-glycerol 3-phosphate + L-serine -> Glyceraldehyde 3-phosphate + H2O + L-tryptophan | cytosol | 4.2.1.20 | 1125645.3.1519_10.peg or 1125645.3.1520_11.peg | -
(1S,2R)-1-C-(indol-3-yl)glycerol 3-phosphate | C-(3-Indolyl)-glycerol 3-phosphate <-> Glyceraldehyde 3-phosphate + Indole | cytosol | 4.2.1.20 | ECP03052602_RS07930 and unknown gene | -
tryptophan synthase (indole) | Indole + L-serine -> H2O + L-tryptophan | cytosol | 4.2.1.122, 4.2.1.20 | unknown gene and ECP03052602_RS07930 | -
Tryptophan 2-monooxygenase | O2 + L-tryptophan -> CO2 + H2O + Indole-3-acetamide | cytosol | 1.13.12.3 | - | -
Tryptophanase (L-tryptophan) irreversible | H2O + L-tryptophan -> Indole + Ammonium + Pyruvate | cytosol | - | - | -
anthranilate synthase 2 | chorismate + Ammonium -> anthranilate + H2O + H+ + Pyruvate | cytosol | 4.1.3.27 | ECP03052602_RS07940 and ECP03052602_RS07945 | -

Subsystem: Tryptophan metabolism